AGORA2 Bacillus cereus B5 2: Arginine and proline metabolism
Organism: Bacillus cereus B5 2
47 reactions and 77 genes.

1. 5-deoxyadenosine nuclosidase (5DOAN)
   5-Deoxyadenosine + H2O => 5-deoxyribose + Adenine  (cytosol)

2. N-acetylornithine carbamoyltransferase (ACOCT), EC 2.1.3.9
   N(2)-acetyl-L-ornithine + Carbamoyl phosphate => N-Acetyl-L-citrulline + phosphate  (cytosol)
   Genes: KQ3_RS16950 or WP_016086759.1
   MetaNetX MNXR8742

3. acetylornithine transaminase (ACOTA), EC 2.6.1.11
   N(2)-acetyl-L-ornithine + 2-Oxoglutarate <=> 2-acetamido-5-oxopentanoate + L-glutamate  (cytosol)
   Genes: 1085389.3.4640_7.peg
   MetaNetX MNXR30610

4. glutamate 5-kinase (GLU5K), EC 2.7.2.11
   ATP + L-glutamate => ADP + L-Glutamate 5-phosphate  (cytosol)
   Genes: 1085389.3.3376.peg
   MetaNetX MNXR32778

5. Glutamate-5-semialdehyde dehydrogenase, reversible (G5SDr), EC 1.2.1.41
   L-Glutamate 5-phosphate + H+ + NADPH <=> L-Glutamate 5-semialdehyde + NADP+ + phosphate  (cytosol)
   Genes: 1085389.3.3375.peg
   MetaNetX MNXR2454

6. ornithine transacetylase (ORNTAC), EC 2.3.1.35
   N(2)-acetyl-L-ornithine + L-glutamate <=> N-acetyl-L-glutamate(2-) + Ornithine  (cytosol)
   Genes: 1085389.3.2669_17.peg
   MetaNetX MNXR32051

7. acetylglutamate kinase (ACGK), EC 2.7.2.8
   N-acetyl-L-glutamate(2-) + ATP => N-acetyl-L-gamma-glutamyl phosphate(3-) + ADP  (cytosol)
   Genes: 1085389.3.4639_19_1.peg
   MetaNetX MNXR382

8. L-Arginine:glycine amidinotransferase (ARGAMDTR)
   4-Aminobutanoate + L-arginine <=> 4-Guanidinobutanoate + Ornithine  (cytosol)
   Genes: WP_016086999.1 or KQ3_RS29580 or KQ3_RS15575

9. 4-Guanidinobutanoate amidinohydrolase (4GBTAH)
   4-Guanidinobutanoate + H2O <=> 4-Aminobutanoate + Urea  (cytosol)
   Genes: KQ3_RS21325

10. ornithine cyclodeaminase (ORNCD), EC 4.3.1.12
   Ornithine => Ammonium + L-proline  (cytosol)
   Genes: 1085389.3.1324.peg or 1085389.3.3539.peg
   MetaNetX MNXR83536

11. L-ProlineNADP+ 5-oxidoreductase (P5CRyr), EC 1.5.1.2
   NADP+ + L-proline <=> 1-Pyrroline-5-carboxylate + 2 H+ + NADPH  (cytosol)
   Genes: (KQ3_RS27345 or WP_016086375.1 or KQ3_RS19520 or WP_016089629.1 or KQ3_RS13345 or WP_016087390.1) or KQ3_RS20480
   MetaNetX MNXR7299

12. L-Proline,2-oxoglutarate:oxygen oxidoreductase (4-hydroxylating) (PAOOX), EC 1.14.11.2
   2-Oxoglutarate + O2 + L-proline => trans-4-hydroxy-L-proline + CO2 + Succinate  (cytosol)
   Genes: KQ3_RS20035
   MetaNetX MNXR84019

13. trans-4-Hydroxy-L-proline 2-epimerase (4HPROI), EC 5.1.1.8
   trans-4-hydroxy-L-proline <=> cis-4-Hydroxy-D-proline  (cytosol)
   Genes: KQ3_RS12545
   MetaNetX MNXR85052

14. cis-4-Hydroxy-D-proline:oxygen oxidoreductase (deaminating) (4HPROOX), EC 1.4.3.3
   cis-4-Hydroxy-D-proline + O2 => 1-Pyrroline-4-hydroxy-2-carboxylate + Hydrogen peroxide + H+  (cytosol)
   Genes: KQ3_RS12550
   MetaNetX MNXR5468

15. 1-Pyrroline-4-hydroxy-2-carboxylate aminohydrolase (decyclizing) (1P4H2CBXLAH), EC 3.5.4.22
   1-Pyrroline-4-hydroxy-2-carboxylate + H2O + H+ <=> 2,5-Dioxopentanoate + Ammonium  (cytosol)
   Genes: KQ3_RS12535 or KQ3_RS19370
   MetaNetX MNXR93752

16. Proline dehydrogenase (trans-4-Hydroxy-L-proline) (PROD3), EC 1.5.99.8
   trans-4-hydroxy-L-proline + FAD <=> L-1-Pyrroline-3-hydroxy-5-carboxylate + FADH2 + H+  (cytosol)
   Genes: KQ3_RS24000 or KQ3_RS27820 or KQ3_RS01265
   MetaNetX MNXR85051

17. L-ProlineNAD+ 5-Oxidoreductase (PRO1x), EC 1.5.1.2, 1.5.99.8
   NAD+ + L-proline => 1-Pyrroline-5-carboxylate + 2 H+ + NADH  (cytosol)
   Genes: KQ3_RS13345 or WP_016087390.1 or WP_016086375.1 or KQ3_RS19520 or KQ3_RS27345 or WP_016089629.1
   Rhea 14108; KEGG R01248; MetaNetX MNXR102303

18. Proline Dehydrogenase (PROD2), EC 1.5.-.-, 1.5.99.8
   FAD + L-proline => 1-Pyrroline-5-carboxylate + FADH2 + H+  (cytosol)
   Genes: KQ3_RS27820 or KQ3_RS01265 or KQ3_RS24000
   KEGG R10507; MetaNetX MNXR103187

19. proline racemase (PROLR), EC 5.1.1.4
   L-proline <=> D-proline  (cytosol)
   Genes: (WP_016087522.1 or WP_016087521.1 or WP_016136545.1) or KQ3_RS12545
   MetaNetX MNXR5681

20. ornithine transaminase (ORNTA), EC 2.6.1.13
   2-Oxoglutarate + Ornithine => L-Glutamate 5-semialdehyde + L-glutamate  (cytosol)
   Genes: KQ3_RS04570
   MetaNetX MNXR32050

21. Adenosylmethionine Decarboxylase (ADMDC), EC 4.1.1.50
   S-Adenosyl-L-methionine + H+ => S-Adenosylmethioninamine + CO2  (cytosol)
   Genes: KQ3_RS21720 or KQ3_RS24845
   Rhea 15984; KEGG R00178; MetaNetX MNXR95455

22. allophanate hydrolase (ALPHNH), EC 3.5.1.54
   Allophanate + H2O + 3 H+ => 2 CO2 + 2 Ammonium  (cytosol)
   Genes: KQ3_RS13895 and KQ3_RS13900
   MetaNetX MNXR81667

23. amidase (AMID), EC 3.5.1.4
   4-Guanidinobutanamide + H2O => 4-Guanidinobutanoate + Ammonium  (cytosol)
   Genes: KQ3_RS18990
   MetaNetX MNXR81677

24. amidase (AMID2), EC 3.5.1.4
   H2O + 2-Phenylacetamide => Ammonium + phenylacetate  (cytosol)
   Genes: KQ3_RS18990
   MetaNetX MNXR81678

25. amidase (AMID4), EC 3.5.1.4
   Acetamide + H2O => Acetate + Ammonium  (cytosol)
   Genes: KQ3_RS18990
   MetaNetX MNXR81680

26. amidase (AMID5), EC 3.5.1.4
   Acrylamide + H2O => acrylate + Ammonium  (cytosol)
   Genes: KQ3_RS18990
   MetaNetX MNXR81681

27. arginine decarboxylase (ARGDC), EC 4.1.1.19
   L-arginine + H+ => agmatinium(2+) + CO2  (cytosol)
   Genes: KQ3_RS18605 or WP_016085320.1 or WP_016086524.1
   MetaNetX MNXR778

28. Agmantine deiminase (AGMD), EC 3.5.3.12
   agmatinium(2+) + H2O => N-Carbamoylputrescine + Ammonium  (cytosol)
   Genes: WP_016086919.1
   MetaNetX MNXR81576

29. agmatinase (AGMT), EC 3.5.3.11
   agmatinium(2+) + H2O => Putrescine + Urea  (cytosol)
   Genes: KQ3_RS25605 or WP_001209831.1
   MetaNetX MNXR558

30. Spermidine:putrescine 4-aminobutyltransferase (PSCNABT)
   Putrescine + Spermidine <=> trimethylenediaminium + Homospermidine  (cytosol)
   Genes: WP_016086278.1 or KQ3_RS20130

31. Putrescine:putrescine 4-aminobutyltransferase (ammonia-forming) (PTRCABT)
   2 Putrescine <=> Homospermidine + Ammonium  (cytosol)
   Genes: WP_016086278.1 or KQ3_RS20130

32. Creatinine iminohydrolase (CRTNIH)
   creatinine + H2O + H+ <=> N-Methylhydantoin + Ammonium  (cytosol)
   Genes: KQ3_RS19380

33. L-Erythro-4-Hydroxyglutamate:2-Oxoglutarate Aminotransferase (EHGLAT), EC 2.6.1.1
   2-Oxoglutarate + erythro-4-hydroxy-L-glutamate(1-) => 4-hydroxy-2-oxoglutarate(2-) + L-glutamate  (cytosol)
   Genes: KQ3_RS17560 or KQ3_RS13755 or KQ3_RS08440 or KQ3_RS14105 or KQ3_RS17470 or WP_016088619.1 or WP_016087456.1 or KQ3_RS06510
   MetaNetX MNXR33771

34. 2-dehydro-3-deoxy-phosphogluconate aldolase (DDPGA), EC 4.1.2.14
   4-hydroxy-2-oxoglutarate(2-) <=> glyoxylate + Pyruvate  (cytosol)
   Genes: (unknown gene and WP_016085784.1) or WP_016085784.1
   MetaNetX MNXR1487

35. gamma-glutamyl-gamma aminobutyric acid dehydrogenase (GGGABADr), EC 1.2.1.-
   gamma-glutamyl-gamma-butyraldehyde + H2O + NADP+ <=> gamma-glutamyl-gamma aminobutyric acid + 2 H+ + NADPH  (cytosol)
   Genes: KQ3_RS17725 or WP_000414854.1
   MetaNetX MNXR2598

36. Gamma-glutamyl-gamma aminobutyric acid dehydrogenase, NAD (GGGABARr), EC 1.2.1.-
   gamma-glutamyl-gamma-butyraldehyde + H2O + NAD+ <=> gamma-glutamyl-gamma aminobutyric acid + 2 H+ + NADH  (cytosol)
   Genes: KQ3_RS17725 or WP_000414854.1
   MetaNetX MNXR85589

37. Glutathionylspermidine synthetase (GSPMDS), EC 6.3.1.8
   ATP + Reduced glutathione + Spermidine => ADP + Glutathionylspermidine + H+ + phosphate  (cytosol)
   Genes: WP_016088579.1
   MetaNetX MNXR2823

38. S-Adenosyl-L-methionine:[myelin-basic-protein]-arginine N-omega methyltransferase (MBPAOMT)
   S-Adenosyl-L-methionine + [Myeline basic protein] L-arginine <=> S-Adenosyl-L-homocysteine + H+ + [Myeline basic protein] N(omega)-methyl-L-arginine  (cytosol)
   Genes: WP_016086280.1

39. methylthioadenosine nucleosidase (MTAN), EC 3.2.2.16
   5-Methylthioadenosine + H2O => 5-Methylthio-D-ribose + Adenine  (cytosol)
   Genes: (KQ3_RS20700 or WP_033660080.1 or KQ3_RS11165 or KQ3_RS12720 or KQ3_RS12725) and (WP_033660149.1 or KQ3_RS11165 or KQ3_RS20700 or KQ3_RS12720 or KQ3_RS12725)
   MetaNetX MNXR3638

40. 5-methylthioribose kinase (MTRK), EC 2.7.1.100
   5-Methylthio-D-ribose + ATP => 5-Methylthio-5-deoxy-D-ribose 1-phosphate + ADP + H+  (cytosol)
   Genes: (KQ3_RS18985 or KQ3_RS28170) or (WP_016086466.1 or WP_016089512.1)
   MetaNetX MNXR3651

41. 5-Methylthioribose-1-Phosphate Isomerase (MTRI), EC 5.3.1.23
   5-Methylthio-5-deoxy-D-ribose 1-phosphate <=> 5-Methylthio-5-deoxy-D-ribulose 1-phosphate  (cytosol)
   Genes: KQ3_RS28175 or KQ3_RS18980
   Rhea 19992; KEGG R04420; MetaNetX MNXR101759

42. 5-Methylthio-5-Deoxy-D-Ribulose 1-Phosphate Dehydratase (MDRPD), EC 4.2.1.109
   5-Methylthio-5-deoxy-D-ribulose 1-phosphate => 2,3-diketo-5-methylthio-1-phosphopentane + H2O  (cytosol)
   Genes: WP_016086461.1 or KQ3_RS19010
   Rhea 15552; KEGG R07392; MetaNetX MNXR101445

43. Nitric Oxide Synthase (Intermediate Forming) (NOS1), EC 1.14.13.39
   L-arginine + H+ + NADPH + O2 => H2O + NADP+ + N-(omega)-Hydroxyarginine  (cytosol)
   Genes: KQ3_RS25975
   MetaNetX MNXR102006

44. N-(omega)-Hydroxyarginine,NADPH:oxygen oxidoreductase (nitric-oxide-forming) (NWHARGOX), EC 1.14.13.165
   NADPH + 2 N-(omega)-Hydroxyarginine + 2 O2 => 2 L-citrulline + 2 H2O + H+ + NADP+ + 2 Nitric oxide  (cytosol)
   Genes: KQ3_RS25975
   MetaNetX MNXR79457

45. Spermidine acetyltransferase (SPMDAT1), EC 2.3.1.57
   Acetyl-CoA + Spermidine => N(1)-acetylspermidinium(2+) + CoA + H+  (cytosol)
   Genes: WP_016085620.1 or KQ3_RS24365
   MetaNetX MNXR104491

46. Spermidine acetyltransferase (N8) (SPMDAT2), EC 2.3.1.57, 2.6.1.29
   Acetyl-CoA + Spermidine => CoA + H+ + N(8)-acetylspermidinium(2+)  (cytosol)
   Genes: KQ3_RS24365 or WP_016085620.1
   MetaNetX MNXR104492

47. trans-L-3-Hydroxyproline hydro-lyase (THPHL)
   trans-L-3-Hydroxyproline <=> 1-pyrroline-2-carboxylate + H2O  (cytosol)
   Genes: WP_016088198.1